Alternate Carbon and Nitrogen source, D Amino acids Metabolism in an organism or community that the file does not name
Subsystem of SRR9206269.asm1 (Gibbons-Lab/2021_microbiome_course_data), a genome-scale metabolic model of an organism or community that the file does not name. It holds 3 reactions and 1 gene.
The model file names no subsystems; reactions are grouped by the subsystem or pathway that their identifiers have in BiGG, VMH, KEGG or MetaCyc, so a group may be only a fragment of its pathway.

1. Cysteine racemase
   L-Cysteine <=> D-Cysteine  (cytosol)
   Genes: k141_4_40

2. Methionine racemase
   L-Methionine <=> D-Methionine  (cytosol)
   Genes: k141_4_40

3. D Amino acid dehydrogenase  D met
   FAD + H2O + D-Methionine => 2-keto-4-methylthiobutyrate + FADH2 + Ammonium  (cytosol)